Biosynthesis of unsaturated fatty acids in Saccharomyces cerevisiae S288C
Subsystem of The Consensus Genome-Scale Metabolic Model of Yeast (hongzhonglu/digital_cell_course), a genome-scale metabolic model of Saccharomyces cerevisiae S288C. It holds 15 reactions and 4 genes.

- H+ + NADPH + trans-tetradec-2-enoyl-CoA → myristoyl-CoA + NADP(+) in the endoplasmic reticulum membrane. trans-2-enoyl-CoA reductase (n-C14:0CoA) (EC 1.3.1.93), encoded by TSC13 [YDL015C]. PMID 22345606.
- H+ + NADPH + trans-hexadec-2-enoyl-CoA → palmitoyl-CoA + NADP(+) in the endoplasmic reticulum membrane. trans-2-enoyl-CoA reductase (n-C16:0CoA) (EC 1.3.1.93), encoded by TSC13 [YDL015C]. PMID 22345606.
- malonyl-CoA + H+ + palmitoyl-CoA → CO2 + CoA + 3-oxooctadecanoyl-CoA in the endoplasmic reticulum membrane. elongase II (3-oxooctadecanoyl-CoA) (EC 2.3.1.199), encoded by ELO2 [YCR034W]. PMID 22345606.
- H+ + palmitoyl-CoA + oxygen + NADH → 2 H2O + palmitoleoyl-CoA(4-) + NAD in the endoplasmic reticulum membrane. palmitoyl-CoA desaturase (n-C16:0CoA -> n-C16:1CoA), ER membrane (EC 1.14.19.1), encoded by OLE1 [YGL055W]. PMID 22345606.
- H+ + NADPH + trans-octadec-2-enoyl-CoA → stearoyl-CoA + NADP(+) in the endoplasmic reticulum membrane. trans-2-enoyl-CoA reductase (n-C18:0CoA) (EC 1.3.1.93), encoded by TSC13 [YDL015C]. PMID 22345606.
- malonyl-CoA + H+ + stearoyl-CoA → CO2 + CoA + 3-oxoicosanoyl-CoA in the endoplasmic reticulum membrane. elongase II or III (3-oxoicosanoyl-CoA) (EC 2.3.1.199), encoded by ELO2 [YCR034W] or ELO3 [YLR372W]. PMID 22345606.
- H+ + stearoyl-CoA + oxygen + NADH → 2 H2O + NAD + oleoyl-CoA in the endoplasmic reticulum membrane. stearoyl-CoA desaturase (n-C18:0CoA -> n-C18:1CoA), ER membrane (EC 1.14.19.1), encoded by OLE1 [YGL055W]. PMID 22345606.
- H+ + NADPH + trans-icos-2-enoyl-CoA → icosanoyl-CoA + NADP(+) in the endoplasmic reticulum membrane. trans-2-enoyl-CoA reductase (n-C20:0CoA) (EC 1.3.1.93), encoded by TSC13 [YDL015C]. PMID 22345606.
- malonyl-CoA + H+ + icosanoyl-CoA → CO2 + CoA + 3-oxodocosanoyl-CoA in the endoplasmic reticulum membrane. elongase II or III (3-oxodocosanoyl-CoA) (EC 2.3.1.199), encoded by ELO2 [YCR034W] or ELO3 [YLR372W]. PMID 22345606.
- H+ + NADPH + trans-docos-2-enoyl-CoA → docosanoyl-CoA + NADP(+) in the endoplasmic reticulum membrane. trans-2-enoyl-CoA reductase (n-C22:0CoA) (EC 1.3.1.93), encoded by TSC13 [YDL015C]. PMID 22345606.
- malonyl-CoA + H+ + docosanoyl-CoA → CO2 + CoA + 3-oxotetracosanoyl-CoA in the endoplasmic reticulum membrane. elongase II or III (3-oxotetracosanoyl-CoA) (EC 2.3.1.199), encoded by ELO2 [YCR034W] or ELO3 [YLR372W]. PMID 22345606.
- H+ + NADPH + trans-tetracos-2-enoyl-CoA → tetracosanoyl-CoA + NADP(+) in the endoplasmic reticulum membrane. trans-2-enoyl-CoA reductase (n-C24:0CoA) (EC 1.3.1.93), encoded by TSC13 [YDL015C]. PMID 22345606.
- malonyl-CoA + H+ + tetracosanoyl-CoA → CO2 + CoA + 3-oxohexacosanoyl-CoA in the endoplasmic reticulum membrane. elongase III (3-oxohexacosanoyl-CoA) (EC 2.3.1.199), encoded by ELO3 [YLR372W]. PMID 22345606.
- H+ + NADPH + trans-hexacos-2-enoyl-CoA → NADP(+) + hexacosanoyl-CoA in the endoplasmic reticulum membrane. trans-2-enoyl-CoA reductase (n-C26:0CoA) (EC 1.3.1.93), encoded by TSC13 [YDL015C]. PMID 22345606.
- H2O + trans-2,cis-9-octadecadienoyl-CoA → CoA + H+ + (9Z,12Z)-octadecadienoate in the cytoplasm. palmitoyl-CoA hydrolase (EC 3.1.2.-, 3.1.2.2), no gene assigned. metabolites observed in metabolomics data (PR #156)

Genes: ELO2, ELO3, TSC13, OLE1